One subsystem of NP_bin_38_pep (JianfengLiu1/Biohydrogen_GEMs_iMeta), a genome-scale metabolic model of an organism or community that the file does not name: 5 reactions and 2 genes.
The model file names no subsystems; reactions are grouped by the subsystem or pathway that their identifiers have in BiGG, VMH, KEGG or MetaCyc, so a group may be only a fragment of its pathway.

1. Inorganic diphosphatase, EC 3.6.1.1
   H2O + Diphosphate -> H+ + 2 Phosphate  (cytosol)
   Genes: NP_bin_38_GM000355 or NP_bin_38_GM000381

2. Inorganic triphosphatase, EC 3.6.1.25
   H2O + Inorganic triphosphate -> H+ + Phosphate + Diphosphate  (cytosol)
   Genes: NP_bin_38_GM000355

3. Phosphoenolpyruvate carboxykinase, EC 4.1.1.49
   ATP + Oxaloacetate -> ADP + CO2 + Phosphoenolpyruvate  (cytosol)

4. Isocitrate lyase, EC 4.1.3.1
   Isocitrate -> Glyoxylate + Succinate  (cytosol)

5. Malate synthase, EC 2.3.3.9
   Acetyl-CoA + Glyoxylate + H2O -> Coenzyme A + H+ + L-Malate  (cytosol)

Genes: NP_bin_38_GM000355, NP_bin_38_GM000381

Subsystem: Anaplerotic Reactions